One subsystem of EMBL GEMs Lactobacillus kefiranofaciens ZW3, a genome-scale metabolic model of Lactobacillus kefiranofaciens ZW3: 10 reactions and 6 genes.
The model file names no subsystems; reactions are grouped by the subsystem or pathway that their identifiers have in BiGG, VMH, KEGG or MetaCyc, so a group may be only a fragment of its pathway.

- ATP + Formate + 5,6,7,8-Tetrahydrofolate → 10-Formyltetrahydrofolate + ADP + Phosphate in the cytosol. Formate-tetrahydrofolate ligase (EC 6.3.4.3), encoded by WP_013853874.1 or WP_013854989.1.
- H2O + 5,10-Methenyltetrahydrofolate ⇌ 10-Formyltetrahydrofolate + H+ in the cytosol. Methenyltetrahydrofolate cyclohydrolase (EC 3.5.4.9), encoded by WP_013853874.1 or WP_013854989.1.
- Glycolaldehyde + H2O + Nicotinamide adenine dinucleotide → Glycolate + 2 H+ + Nicotinamide adenine dinucleotide - reduced in the cytosol. Glycolaldehyde dehydrogenase (EC 1.2.1.21), no gene assigned.
- 5,10-Methylenetetrahydrofolate + Nicotinamide adenine dinucleotide phosphate ⇌ 5,10-Methenyltetrahydrofolate + Nicotinamide adenine dinucleotide phosphate - reduced in the cytosol. Methylenetetrahydrofolate dehydrogenase (NADP) (EC 1.5.1.5), encoded by WP_013853874.1.
- H2O + 5,10-Methenyltetrahydrofolate → 5-Formyltetrahydrofolate + H+ in the cytosol. Tetrahydrofolate aminomethyltransferase (EC 2.1.2.10), encoded by WP_013855309.1.
- 5-Formyltetrahydrofolate + H+ → H2O + 5,10-Methenyltetrahydrofolate in the cytosol. Aminomethyltransferase (EC 2.1.2.10), encoded by ICI50_RS03195.
- 5,10-Methylenetetrahydrofolate + Nicotinamide adenine dinucleotide → 5,10-Methenyltetrahydrofolate + Nicotinamide adenine dinucleotide - reduced in the cytosol. Methylenetetrahydrofolate dehydrogenase  NAD (EC 1.5.1.15), encoded by WP_013853874.1.
- 2 H+ + 5,10-Methylenetetrahydrofolate + Nicotinamide adenine dinucleotide phosphate - reduced → 5-Methyltetrahydrofolate + Nicotinamide adenine dinucleotide phosphate in the cytosol. 5 10 methylenetetrahydrofolatereductase  NADPH (EC 1.5.1.20), encoded by WP_013855221.1.
- 7,8-Dihydrofolate + Nicotinamide adenine dinucleotide phosphate ⇌ Nicotinamide adenine dinucleotide phosphate - reduced + Folate in the cytosol. Dihydrofolate reductase, encoded by ICI50_RS06145.
- Nicotinamide adenine dinucleotide phosphate - reduced + Folate → 7,8-Dihydrofolate + Nicotinamide adenine dinucleotide phosphate in the cytosol. Folate reductase (EC 1.5.1.3), no gene assigned.

Genes: ICI50_RS06145, ICI50_RS03195, WP_013853874.1, WP_013854989.1, WP_013855221.1, WP_013855309.1

Subsystem: Folate Metabolism